iAN1128_sucrose (SBGlab/PROMICON): Tryptophan metabolism
Organism: an organism or community that the file does not name
3 reactions and 9 genes.
The model file names no subsystems; reactions are grouped by the subsystem or pathway that their identifiers have in BiGG, VMH, KEGG or MetaCyc, so a group may be only a fragment of its pathway.

- L-Tryptophan + H2O -> Indole + NH3 + Pyruvate in the cytosol. L-Tryotophan indole-lyase (deaminating), encoded by RPA3564.
- NAD + CoA + 2-Oxoadipate + H -> NADH + Glutaryl-CoA + CO2 in the cytosol. 2-oxoadipate dehydrogenase complex, encoded by (RPA0189 and RPA0188 and RPA0185) or (RPA0189 and RPA0188 and RPA2863).
- Indole-3-acetamide + H2O -> Indoleacetic acid + NH3 in the cytosol. Indole-3-acetamide amidohydrolase, encoded by RPA1700 or RPA1734 or RPA3440 or RPA3628.